Retinol metabolism in Lactiplantibacillus plantarum
Subsystem of Lactobacillus plantarum strain Nizo2029 (Tjmoutinho/Lactobacillus), a genome-scale metabolic model of Lactiplantibacillus plantarum. It holds 4 reactions and 6 genes.
The model file names no subsystems; reactions are grouped by the subsystem or pathway that their identifiers have in BiGG, VMH, KEGG or MetaCyc, so a group may be only a fragment of its pathway.

- Palmitoyl-CoA + Retinol <-> CoA + Retinol palmitate in the cytosol. Palmitoyl-CoA:retinol O-acyltransferase (EC 2.3.1.76), encoded by 1590_._231_._peg_._3122.
- Retinol + Acyl-CoA <-> CoA + H+ + Retinyl ester in the cytosol. Acyl-CoA:retinol O-acyltransferase (EC 2.3.1.76), encoded by 1590_._231_._peg_._3122.
- NAD + Retinol <-> NADH + H+ + Retinal in the cytosol. Retinol:NAD+ oxidoreductase (EC 1.1.1.1, 1.1.1.105), encoded by 1590_._231_._peg_._1319 or 1590_._231_._peg_._1687 or 1590_._231_._peg_._383 or 1590_._231_._peg_._548 or 1590_._231_._peg_._625.
- Palmitoyl-CoA + 11-cis-Retinol <-> CoA + 11-cis-Retinyl palmitate in the cytosol. Palmitoyl-CoA:retinol O-acyltransferase (EC 2.3.1.76), encoded by 1590_._231_._peg_._3122.